One subsystem of AGORA2 Campylobacter jejuni subsp jejuni 6399, a genome-scale metabolic model of Campylobacter jejuni subsp jejuni 6399, version 2.01: 26 reactions and 27 genes.

1. 1-Pyrroline-4-hydroxy-2-carboxylate aminohydrolase (decyclizing), EC 3.5.4.22
   1-Pyrroline-4-hydroxy-2-carboxylate + H2O + H+ <=> 2,5-Dioxopentanoate + Ammonium  (cytosol)
   Genes: CJMHH3_RS02335

2. 5-deoxyadenosine nuclosidase
   5-Deoxyadenosine + H2O => 5-deoxyribose + Adenine  (cytosol)

3. acetylglutamate kinase, EC 2.7.2.8
   N-acetyl-L-glutamate(2-) + ATP => N-acetyl-L-gamma-glutamyl phosphate(3-) + ADP  (cytosol)
   Genes: 1111074.3.1618_2.peg

4. N-acetylornithine carbamoyltransferase, EC 2.1.3.9
   N(2)-acetyl-L-ornithine + Carbamoyl phosphate => N-Acetyl-L-citrulline + phosphate  (cytosol)
   Genes: WP_002858130.1 or CJMHH3_RS02450

5. acetylornithine transaminase, EC 2.6.1.11
   N(2)-acetyl-L-ornithine + 2-Oxoglutarate <=> 2-acetamido-5-oxopentanoate + L-glutamate  (cytosol)
   Genes: 1111074.3.1619_7.peg

6. glutamate 5-kinase, EC 2.7.2.11
   ATP + L-glutamate => ADP + L-Glutamate 5-phosphate  (cytosol)
   Genes: 1111074.3.945.peg

7. Glutamate-5-semialdehyde dehydrogenase, reversible, EC 1.2.1.41
   L-Glutamate 5-phosphate + H+ + NADPH <=> L-Glutamate 5-semialdehyde + NADP+ + phosphate  (cytosol)
   Genes: 1111074.3.778.peg

8. Adenosylmethionine Decarboxylase, EC 4.1.1.50
   S-Adenosyl-L-methionine + H+ => S-Adenosylmethioninamine + CO2  (cytosol)

9. allophanate hydrolase, EC 3.5.1.54
   Allophanate + H2O + 3 H+ => 2 CO2 + 2 Ammonium  (cytosol)
   Genes: (WP_002851148.1 or WP_002858255.1) or (CJMHH3_RS01200 and CJMHH3_RS01195)

10. amidase, EC 3.5.1.4
   4-Guanidinobutanamide + H2O => 4-Guanidinobutanoate + Ammonium  (cytosol)
   Genes: CJMHH3_RS02985

11. amidase, EC 3.5.1.4
   H2O + 2-Phenylacetamide => Ammonium + phenylacetate  (cytosol)
   Genes: CJMHH3_RS02985

12. amidase, EC 3.5.1.4
   Acetamide + H2O => Acetate + Ammonium  (cytosol)
   Genes: CJMHH3_RS02985

13. amidase, EC 3.5.1.4
   Acrylamide + H2O => acrylate + Ammonium  (cytosol)
   Genes: CJMHH3_RS02985

14. arginine decarboxylase, EC 4.1.1.19
   L-arginine + H+ => agmatinium(2+) + CO2  (cytosol)
   Genes: WP_010891885.1 or CJMHH3_RS08160

15. Agmantine deiminase, EC 3.5.3.12
   agmatinium(2+) + H2O => N-Carbamoylputrescine + Ammonium  (cytosol)
   Genes: CJMHH3_RS02975

16. Creatinine iminohydrolase
   creatinine + H2O + H+ <=> N-Methylhydantoin + Ammonium  (cytosol)
   Genes: CJMHH3_RS03980 or WP_002853056.1 or CJMHH3_RS02755

17. L-Erythro-4-Hydroxyglutamate:2-Oxoglutarate Aminotransferase, EC 2.6.1.1
   2-Oxoglutarate + erythro-4-hydroxy-L-glutamate(1-) => 4-hydroxy-2-oxoglutarate(2-) + L-glutamate  (cytosol)
   Genes: CJMHH3_RS08755 or CJMHH3_RS08170 or WP_002852601.1

18. gamma-glutamyl-gamma aminobutyric acid dehydrogenase, EC 1.2.1.-
   gamma-glutamyl-gamma-butyraldehyde + H2O + NADP+ <=> gamma-glutamyl-gamma aminobutyric acid + 2 H+ + NADPH  (cytosol)
   Genes: WP_002852931.1 or CJMHH3_RS05850

19. Gamma-glutamyl-gamma aminobutyric acid dehydrogenase, NAD, EC 1.2.1.-
   gamma-glutamyl-gamma-butyraldehyde + H2O + NAD+ <=> gamma-glutamyl-gamma aminobutyric acid + 2 H+ + NADH  (cytosol)
   Genes: CJMHH3_RS05850 or WP_002852931.1

20. Glutathionylspermidine synthetase, EC 6.3.1.8
   ATP + Reduced glutathione + Spermidine => ADP + Glutathionylspermidine + H+ + phosphate  (cytosol)
   Genes: WP_002858689.1

21. methylthioadenosine nucleosidase, EC 3.2.2.16
   5-Methylthioadenosine + H2O => 5-Methylthio-D-ribose + Adenine  (cytosol)

22. L-ProlineNADP+ 5-oxidoreductase, EC 1.5.1.2
   NADP+ + L-proline <=> 1-Pyrroline-5-carboxylate + 2 H+ + NADPH  (cytosol)
   Genes: CJMHH3_RS05580 or WP_002864259.1

23. L-ProlineNAD+ 5-Oxidoreductase, EC 1.5.1.2, 1.5.99.8
   NAD+ + L-proline => 1-Pyrroline-5-carboxylate + 2 H+ + NADH  (cytosol)
   Genes: WP_002864259.1 or CJMHH3_RS05580

24. Proline Dehydrogenase, EC 1.5.-.-, 1.5.99.8
   FAD + L-proline => 1-Pyrroline-5-carboxylate + FADH2 + H+  (cytosol)
   Genes: CJMHH3_RS01005

25. Proline dehydrogenase (trans-4-Hydroxy-L-proline), EC 1.5.99.8
   trans-4-hydroxy-L-proline + FAD <=> L-1-Pyrroline-3-hydroxy-5-carboxylate + FADH2 + H+  (cytosol)
   Genes: CJMHH3_RS01005

26. urease, EC 3.5.1.5
   H2O + 2 H+ + Urea => CO2 + 2 Ammonium  (cytosol)
   Genes: CJMHH3_RS02985

Subsystem: Arginine and proline metabolism